Glycerolipid metabolism in Marinitoga piezophila (strain DSM 14283 / JCM 11233 / KA3)
Subsystem of Path2Models BMID000000142027, a genome-scale metabolic model of Marinitoga piezophila (strain DSM 14283 / JCM 11233 / KA3). It holds 8 reactions and 11 genes.
The model assigns no subsystems; reactions are grouped by the KEGG pathway of their KEGG reaction, so a group may be only a fragment of its pathway. Arrows are two-way because the pipeline did not curate directions.

reaction | equation | compartment | EC | gene rule | PMID
Digalactosyl-diacylglycerol galactohydrolase | 3-[alpha-D-galactosyl-(1->6)-beta-D-galactosyl]-1,2-diacyl-sn-glycerol + H2O <-> D-galactopyranose + 1,2-diacyl-3-beta-D-galactosyl-sn-glycerol | intracellular | 3.2.1.22 | Marpi_2054 | -
ATP:(R)-glycerate 3-phosphotransferase | H(+) + 3-phospho-D-glycerate + ADP <-> D-glycerate + ATP | intracellular | 2.7.1.31 | MetaCyc_GI5V_673_MONOMER | -
acyl-CoA:1-acyl-sn-glycerol-3-phosphate 2-O-acyltransferase | a 1,2-diacylglycerol-3-phosphate + CoA <-> 1-acyl-sn-glycerol 3-phosphate + acyl-CoA | intracellular | 2.3.1.51 | Marpi_1870 or MetaCyc_GI5V_1869_MONOMER | -
acyl-CoA:sn-glycerol-3-phosphate 1-O-acyltransferase | CoA + 1-acyl-sn-glycerol 3-phosphate <-> acyl-CoA + sn-glycerol 3-phosphate(2-) | intracellular | 2.3.1.15 | Marpi_0663 or Marpi_1641 or MetaCyc_GI5V_663_MONOMER | -
ATP:glycerol 3-phosphotransferase | H(+) + sn-glycerol 3-phosphate(2-) + ADP <-> ATP + alditol | intracellular | 2.7.1.30 | Marpi_0472 or MetaCyc_GI5V_472_MONOMER | -
sn-glycerol-3-phosphate phosphohydrolase | H2O + sn-glycerol 3-phosphate(2-) <-> alditol + phosphate | intracellular | 3.1.3.21 | Marpi_0472 | -
ATP:1,2-diacylglycerol 3-phosphotransferase | H(+) + a 1,2-diacylglycerol-3-phosphate + ADP <-> ATP + 1,2-diacyl-sn-glycerol | intracellular | 2.7.1.107 | Marpi_1575 or MetaCyc_GI5V_1575_MONOMER | -
1,2-diacyl-sn-glycerol 3-phosphate phosphohydrolase | 1,2-diacyl-sn-glycerol + phosphate <-> a 1,2-diacylglycerol-3-phosphate + H2O | intracellular | 3.1.3.4, 3.1.3.81 | Marpi_1575 | -

Genes: Marpi_1870, MetaCyc_GI5V_1869_MONOMER, Marpi_0663, Marpi_1641, MetaCyc_GI5V_663_MONOMER, Marpi_0472, MetaCyc_GI5V_472_MONOMER, Marpi_2054, Marpi_1575, MetaCyc_GI5V_1575_MONOMER, MetaCyc_GI5V_673_MONOMER